# Propanoate metabolism - Sphingobium sp. SYK-6
KEGG pathway ssy00640
Organism: Sphingobium sp. SYK-6 (Prokaryotes > Bacteria > Alphaproteobacteria > Sphingobium)
Projected from a reference pathway through KEGG orthologs, so not all of it need apply to this organism.
Class: Metabolism > Carbohydrate metabolism

Propanoyl-CoA metabolism, propanoyl-CoA => succinyl-CoA (module M00741, complete in this genome)
1) Propanoyl-CoA => (S)-Methylmalonyl-CoA. ATP + Propanoyl-CoA + HCO3- <=> ADP + Orthophosphate + (S)-Methylmalonyl-CoA (R01859, EC 6.4.1.3). Catalysed by propionyl-CoA carboxylase alpha subunit: pccA (SLG_24670); propionyl-CoA carboxylase beta subunit: pccB (SLG_24740).
2) (S)-Methylmalonyl-CoA <=> (R)-Methylmalonyl-CoA. (R)-Methylmalonyl-CoA <=> (S)-Methylmalonyl-CoA (R02765, EC 5.1.99.1). Catalysed by methylmalonyl-CoA/ethylmalonyl-CoA epimerase: SLG_24720.
3) (R)-Methylmalonyl-CoA <=> Succinyl-CoA (R00833, EC 5.4.99.2). Catalysed by methylmalonyl-CoA mutase: SLG_24700.

Further reactions
  Propenoyl-CoA <=> 3-Hydroxypropionyl-CoA. 3-Hydroxypropionyl-CoA <=> Propenoyl-CoA + H2O (R03045, EC 4.2.1.17). Catalysed by enoyl-CoA hydratase: SLG_15980; 3-hydroxyacyl-CoA dehydrogenase / enoyl-CoA hydratase / 3-hydroxybutyryl-CoA epimerase: fadJ (SLG_21380).
  3-Oxopropanoate => Acetyl-CoA. 3-Oxopropanoate + CoA + NAD+ <=> Acetyl-CoA + CO2 + NADH + H+ (R00705, EC 1.2.1.18, 1.2.1.27). Catalysed by malonate-semialdehyde dehydrogenase (acetylating) / methylmalonate-semialdehyde dehydrogenase: mmsA (SLG_28150).
  3-Oxopropanoate => Acetyl-CoA. 3-Oxopropanoate + CoA + NADP+ <=> Acetyl-CoA + CO2 + NADPH + H+ (R00706, EC 1.2.1.18). Catalysed by malonate-semialdehyde dehydrogenase (acetylating) / methylmalonate-semialdehyde dehydrogenase: mmsA.
  (Z)-But-2-ene-1,2,3-tricarboxylate <=> (2S,3R)-3-Hydroxybutane-1,2,3-tricarboxylate. (2S,3R)-3-Hydroxybutane-1,2,3-tricarboxylate <=> (Z)-But-2-ene-1,2,3-tricarboxylate + H2O (R04425, EC 4.2.1.99). Catalysed by aconitate hydratase A / 2-methylisocitrate dehydratase: SLG_11220, acnA (SLG_37460).
  (2S,3R)-3-Hydroxybutane-1,2,3-tricarboxylate <=> Succinate. (2S,3R)-3-Hydroxybutane-1,2,3-tricarboxylate <=> Pyruvate + Succinate (R00409, EC 4.1.3.30). Catalysed by isocitrate/methylisocitrate lyase: SLG_09310.
  Propanoyl-CoA <=> Propionyladenylate. Propionyladenylate + CoA <=> AMP + Propanoyl-CoA (R00926, EC 6.2.1.1). Catalysed by acetyl-CoA synthetase: acs (SLG_00120).
  Propionyladenylate <=> Propanoate. ATP + Propanoate <=> Diphosphate + Propionyladenylate (R01354, EC 6.2.1.1). Catalysed by acetyl-CoA synthetase: acs.
  Propanoate <=> Propanoyl-CoA. ATP + Propanoate + CoA <=> ADP + Orthophosphate + Propanoyl-CoA (R00920, EC 6.2.1.13). Catalysed by acetate---CoA ligase (ADP-forming): SLG_07660, ferA (SLG_25020), SLG_35010.
  Propanoyl phosphate <=> Propanoyl-CoA. Propanoyl-CoA + Orthophosphate <=> Propanoyl phosphate + CoA (R00921, EC 2.3.1.8). Catalysed by phosphate acetyltransferase: SLG_24870.
  Thiamin diphosphate + 2-Oxobutanoate => 2-(alpha-Hydroxypropyl)thiamine diphosphate. 2-Oxobutanoate + Thiamin diphosphate <=> 2-(alpha-Hydroxypropyl)thiamine diphosphate + CO2 (R10996, EC 1.2.4.4). Catalysed by 2-oxoisovalerate dehydrogenase E1 component subunit alpha: bkdA1 (SLG_09650); 2-oxoisovalerate dehydrogenase E1 component subunit beta: bkdA2 (SLG_09660).
  2-(alpha-Hydroxypropyl)thiamine diphosphate + Enzyme N6-(lipoyl)lysine <=> Enzyme N6-(S-propyldihydrolipoyl)lysine + Thiamin diphosphate (R10997, EC 1.2.4.4). Catalysed by 2-oxoisovalerate dehydrogenase E1 component subunit alpha: bkdA1; 2-oxoisovalerate dehydrogenase E1 component subunit beta: bkdA2.
  Enzyme N6-(S-propyldihydrolipoyl)lysine => Enzyme N6-(dihydrolipoyl)lysine + Propanoyl-CoA. Propanoyl-CoA + Enzyme N6-(dihydrolipoyl)lysine <=> CoA + Enzyme N6-(S-propyldihydrolipoyl)lysine (R10998, EC 2.3.1.168). Catalysed by 2-oxoisovalerate dehydrogenase E2 component (dihydrolipoyl transacylase): bkdB (SLG_09670).
  Enzyme N6-(dihydrolipoyl)lysine => Enzyme N6-(lipoyl)lysine. Enzyme N6-(dihydrolipoyl)lysine + NAD+ <=> Enzyme N6-(lipoyl)lysine + NADH + H+ (R07618, EC 1.8.1.4). Catalysed by dihydrolipoyl dehydrogenase: pdhD (SLG_00750), lpd (SLG_09680), pdhD (SLG_36250).
  Propanoate <=> Propanoyl phosphate. ATP + Propanoate <=> ADP + Propanoyl phosphate (R01353, EC 2.7.2.1). Catalysed by acetate kinase: ackA (SLG_24880).
  beta-Alanine <=> 3-Oxopropanoate. beta-Alanine + 2-Oxoglutarate <=> 3-Oxopropanoate + L-Glutamate (R00908, EC 2.6.1.19). Catalysed by 4-aminobutyrate aminotransferase / (S)-3-amino-2-methylpropionate transaminase / 5-aminovalerate transaminase: gabT (SLG_31160).
  Acetyl-CoA => Malonyl-CoA. ATP + Acetyl-CoA + HCO3- <=> ADP + Orthophosphate + Malonyl-CoA (R00742, EC 6.4.1.2). Catalysed by acetyl-CoA carboxylase, biotin carboxylase subunit: SLG_06510, accC (SLG_16270); acetyl-CoA carboxylase carboxyl transferase subunit alpha: accA (SLG_17810); acetyl-CoA carboxylase carboxyl transferase subunit beta: accD (SLG_13680); acetyl-CoA carboxylase biotin carboxyl carrier protein: SLG_06520, accB (SLG_16280).
  (S)-Methylmalonate semialdehyde => Propanoyl-CoA. (S)-Methylmalonate semialdehyde + CoA + NAD+ <=> Propanoyl-CoA + CO2 + NADH + H+ (R00935, EC 1.2.1.27). Catalysed by malonate-semialdehyde dehydrogenase (acetylating) / methylmalonate-semialdehyde dehydrogenase: mmsA.
  Succinate <=> Succinyl-CoA. ATP + Succinate + CoA <=> ADP + Orthophosphate + Succinyl-CoA (R00405, EC 6.2.1.5). Catalysed by succinyl-CoA synthetase alpha subunit: sucD (SLG_00720); succinyl-CoA synthetase beta subunit: sucC (SLG_32000).

Modules complete in this genome
  Propanoyl-CoA metabolism, propanoyl-CoA => succinyl-CoA (M00741)
